AGORA 1.03 Paenibacillus daejeonensis DSM 15491: Thiamine metabolism
Organism: Paenibacillus daejeonensis DSM 15491
11 reactions and 11 genes.

1. 4-amino-5-hydroxymethyl-2-methylpyrimidine synthetase (AHMMPS)
   5-amino-1-(5-phospho-D-ribosyl)imidazole + Water => 4-Amino-5-hydroxymethyl-2-methylpyrimidine + glycolaldehyde + 0.5 O2 + hydrogenphosphate  (cytosol)
   Genes: g.29647.CDS.3083

2. hydroxymethylpyrimidine kinase (ATP) (HMPK1), EC 2.7.1.49
   4-Amino-5-hydroxymethyl-2-methylpyrimidine + ATP => 4-Amino-2-methyl-5-phosphomethylpyrimidine + ADP + proton  (cytosol)
   Genes: 1122917.3.peg.3522

3. phosphomethylpyrimidine kinase (PMPK), EC 2.7.4.7
   4-Amino-2-methyl-5-phosphomethylpyrimidine + ATP => 2-Methyl-4-amino-5-hydroxymethylpyrimidine diphosphate + ADP  (cytosol)
   Genes: 1122917.3.peg.3522

4. thiamine-phosphate diphosphorylase (TMPPP), EC 2.5.1.3
   2-Methyl-4-amino-5-hydroxymethylpyrimidine diphosphate + 4-Methyl-5-(2-phosphoethyl)-thiazole + proton => Diphosphate + Thiamin monophosphate  (cytosol)
   Genes: 1122917.3.peg.3527

5. thiamine-phosphate kinase (TMPK), EC 2.7.4.16
   ATP + Thiamin monophosphate => ADP + Thiamine diphosphate  (cytosol)
   Genes: g.29647.CDS.2533

6. 4-amino-2-methyl-5-phosphomethylpyrimidine synthetase (AMPMS2)
   5-amino-1-(5-phospho-D-ribosyl)imidazole + Water + Nicotinamide adenine dinucleotide => 4-Amino-2-methyl-5-phosphomethylpyrimidine + 2 Formate + 3 proton + Nicotinamide adenine dinucleotide - reduced  (cytosol)
   Genes: 1122917.3.peg.3506

7. Glycine oxidase (GLYO)
   Glycine + O2 => Hydrogen peroxide + Iminoglycine  (cytosol)
   Genes: g.29647.CDS.3281

8. GLYO1 (GLYO1i)
   Glycine + Water + O2 => glyoxylate + Hydrogen peroxide + Ammonium  (cytosol)
   Genes: g.29647.CDS.3281

9. thiazole phosphate synthesis (THZPSN)
   ATP + L-cysteine + 1-deoxy-D-xylulose 5-phosphate + L-tyrosine => 4-Hydroxy-benzyl alcohol + 4-Methyl-5-(2-phosphoethyl)-thiazole + L-alanine + AMP + carbon dioxide + Water + proton + Diphosphate  (cytosol)
   Genes: 1122917.3.peg.3525

10. Thiamin Pyrophosphokinase (Ec 2.7.6.2) (TMDPK)
   ATP + Thiamin => AMP + proton + Thiamine diphosphate  (cytosol)
   Genes: g.29647.CDS.4719

11. thiaminase (TMN), EC 3.5.99.2
   Water + Thiamin => 4-Amino-5-hydroxymethyl-2-methylpyrimidine + 4-Methyl-5-(2-hydroxyethyl)-thiazole + proton  (cytosol)
   Genes: g.29647.CDS.5167 or g.29647.CDS.6276 or g.29647.CDS.1107